Glycolysis / Gluconeogenesis in Micavibrio aeruginosavorus (strain ARL-13)
Subsystem of Path2Models BMID000000140406, a genome-scale metabolic model of Micavibrio aeruginosavorus (strain ARL-13). It holds 37 reactions and 49 genes.
The model assigns no subsystems; reactions are grouped by the KEGG pathway of their KEGG reaction, so a group may be only a fragment of its pathway. Arrows are two-way because the pipeline did not curate directions.

reaction | equation | compartment | EC | gene rule | PMID
D-fructose-1,6-bisphosphate D-glyceraldehyde-3-phosphate-lyase (glycerone-phosphate-forming) | D-fructofuranose 1,6-bisphosphate(4-) ⇌ D-glyceraldehyde 3-phosphate + glycerone phosphate | intracellular | 4.1.2.13 | MICA_1161 or MetaCyc_GJBW_1160_MONOMER | -
D-glyceraldehyde-3-phosphate:NAD+ oxidoreductase (phosphorylating) | H(+) + NADH(2-) + 3-phosphonato-D-glyceroyl phosphate(4-) ⇌ D-glyceraldehyde 3-phosphate + NAD(+) + phosphate | intracellular | 1.2.1.12, 1.2.1.13, 1.2.1.59 | MICA_1165 or MetaCyc_GJBW_1164_MONOMER | -
D-glyceraldehyde-3-phosphate aldose-ketose-isomerase | glycerone phosphate ⇌ D-glyceraldehyde 3-phosphate | intracellular | 5.3.1.1 | MICA_1315 or MetaCyc_GJBW_1314_MONOMER | -
D-glyceraldehyde-3-phosphate:NADP+ oxidoreductase (phosphorylating) | H(+) + 3-phosphonato-D-glyceroyl phosphate(4-) + NADPH ⇌ NADP(+) + D-glyceraldehyde 3-phosphate + phosphate | intracellular | 1.2.1.13, 1.2.1.59 | MICA_1165 or MetaCyc_GJBW_1164_MONOMER | -
D-glyceraldehyde 3-phosphate:NADP+ oxidoreductase | H2O + NADP(+) + D-glyceraldehyde 3-phosphate ⇌ 2 H(+) + 3-phospho-D-glycerate + NADPH | intracellular | 1.2.1.9 | MetaCyc_GJBW_1164_MONOMER | -
2-Phospho-D-glycerate 2,3-phosphomutase | 3-phospho-D-glycerate ⇌ 2-phospho-D-glycerate | intracellular | 5.4.2.1, 5.4.2.4 | MICA_1290 or MICA_1505 or MICA_736 or MetaCyc_GJBW_736_MONOMER or MetaCyc_GJBW_1289_MONOMER or MetaCyc_GJBW_1504_MONOMER or MetaCyc_GJBW_1965_MONOMER or MetaCyc_GJBW_2363_MONOMER or MetaCyc_GJBW_1105_MONOMER | -
2-phospho-D-glycerate hydro-lyase (phosphoenolpyruvate-forming) | H2O + phosphoenolpyruvate ⇌ 2-phospho-D-glycerate | intracellular | 4.2.1.11 | MICA_1308 or MetaCyc_GJBW_1307_MONOMER | -
ATP:3-phospho-D-glycerate 1-phosphotransferase | 3-phosphonato-D-glyceroyl phosphate(4-) + ADP ⇌ 3-phospho-D-glycerate + ATP | intracellular | 2.7.2.3 | MICA_1496 or MetaCyc_GJBW_1495_MONOMER | -
enzyme N6-(dihydrolipoyl)lysine:NAD+ oxidoreductase | H(+) + NADH(2-) + Enzyme N6-(lipoyl)lysine ⇌ dihydrolipoylprotein + NAD(+) | intracellular | 1.8.1.4 | MICA_1293 or MICA_663 or MICA_654 or MICA_658 or MICA_1997 or MICA_1302 or MICA_1304 or MICA_1305 or MICA_1996 | -
acetyl-CoA:enzyme N6-(dihydrolipoyl)lysine S-acetyltransferase | dihydrolipoylprotein + acetyl-CoA(4-) ⇌ CoA + [Dihydrolipoyllysine-residue acetyltransferase] S-acetyldihydrolipoyllysine | intracellular | 2.3.1.12 | MICA_1302 or MICA_1996 or MICA_1293 or MICA_1304 or MICA_1305 or MICA_663 | -
R03270 | H(+) + [Dihydrolipoyllysine-residue acetyltransferase] S-acetyldihydrolipoyllysine + Thiamine diphosphate ⇌ 2-Hydroxyethyl-ThPP + Enzyme N6-(lipoyl)lysine | intracellular | 1.2.4.1 | MICA_1304 or MICA_1305 or MICA_1293 or MICA_1302 or MICA_1996 or MICA_663 | -
pyruvate:thiamin diphosphate acetaldehydetransferase (decarboxylating) | H(+) + H(+) + pyruvate + Thiamine diphosphate ⇌ CO(2) + 2-Hydroxyethyl-ThPP | intracellular | 1.2.4.1, 2.2.1.6, 4.1.1.1 | MICA_1304 or MICA_1305 or MICA_791 or MICA_1293 or MICA_1302 or MICA_1996 or MICA_663 or MetaCyc_GJBW_1304_MONOMER | -
pyruvate:ferredoxin 2-oxidoreductase (CoA-acetylating) | H(+) + CO(2) + reduced ferredoxin + acetyl-CoA(4-) ⇌ CoA + oxidized ferredoxin + pyruvate | intracellular | 1.2.7.-, 1.2.7.1 | MICA_1293 or MICA_1302 or MICA_1304 or MICA_1305 or MICA_1996 or MICA_663 or MetaCyc_GJBW_892_MONOMER | -
ATP:pyruvate 2-O-phosphotransferase | pyruvate + ATP ⇌ H(+) + ADP + phosphoenolpyruvate | intracellular | 2.7.1.40 | MICA_2361 or MICA_1973 or MetaCyc_GJBW_2358_MONOMER | -
ATP:oxaloacetate carboxy-lyase (transphosphorylating;phosphoenolpyruvate-forming) | CO(2) + ADP + phosphoenolpyruvate ⇌ ATP + oxaloacetate | intracellular | 4.1.1.49 | MICA_1242 | -
GTP:oxaloacetate carboxy-lyase (adding GTP;phosphoenolpyruvate-forming) | H(+) + oxaloacetate + GTP ⇌ CO(2) + GDP(2-) + phosphoenolpyruvate | intracellular | 4.1.1.32 | MICA_1242 | -
ITP:oxaloacetate carboxy-lyase (adding ITP; phosphoenolpyruvate-forming) | H(+) + CO(2) + phosphoenolpyruvate + IDP ⇌ ITP(3-) + oxaloacetate | intracellular | 4.1.1.32, 4.1.1.49 | MICA_1242 | -
(S)-Lactate:NAD+ oxidoreductase | H(+) + NADH(2-) + pyruvate ⇌ (S)-lactate + NAD(+) | intracellular | 1.1.1.27 | MetaCyc_GJBW_643_MONOMER | -
Acetaldehyde:NAD+ oxidoreductase | H2O + acetaldehyde + NAD(+) ⇌ 2 H(+) + NADH(2-) + acetate | intracellular | 1.17.1.4, 1.2.1.18, 1.2.1.19, 1.2.1.21, 1.2.1.22, 1.2.1.24, 1.2.1.28, 1.2.1.3, 1.2.1.31, 1.2.1.32, 1.2.1.36, 1.2.1.39, 1.2.1.41, 1.2.1.46, 1.2.1.47, 1.2.1.48, 1.2.1.5, 1.2.1.69, 1.2.1.8, 1.5.1.12 | MetaCyc_GJBW_1668_MONOMER | -
Acetate:CoA ligase (AMP-forming) | diphosphate(3-) + AMP + acetyl-CoA(4-) ⇌ CoA + acetate + ATP | intracellular | 6.2.1.1 | MICA_428 or MetaCyc_GJBW_428_MONOMER | -
Acetate:CoA ligase (ADP-forming) | CoA + acetate + ATP ⇌ acetyl-CoA(4-) + ADP + phosphate | intracellular | 6.2.1.13 | MICA_428 | -
ethanol:NAD+ oxidoreductase | H(+) + NADH(2-) + acetaldehyde ⇌ ethanol + NAD(+) | intracellular | 1.1.1.1, 1.1.1.6, 1.1.1.71, 1.1.1.78 | - | -
ATP:D-fructose-6-phosphate 1-phosphotransferase | H(+) + D-fructofuranose 1,6-bisphosphate(4-) + ADP ⇌ ATP + beta-D-fructofuranose 6-phosphate(2-) | intracellular | 2.7.1.11 | MICA_969 or MICA_1037 or MetaCyc_GJBW_969_MONOMER | -
D-Fructose-1,6-bisphosphate 1-phosphohydrolase | H2O + D-fructofuranose 1,6-bisphosphate(4-) ⇌ beta-D-fructofuranose 6-phosphate(2-) + phosphate | intracellular | 3.1.3.11 | MICA_1037 or MICA_969 or MetaCyc_GJBW_1037_MONOMER | -
alpha-D-Glucose 6-phosphate ketol-isomerase | beta-D-fructofuranose 6-phosphate(2-) ⇌ alpha-D-glucose 6-phosphate(2-) | intracellular | 5.3.1.9 | MICA_2096 | -
alpha-D-Glucose 6-phosphate ketol-isomerase | alpha-D-glucose 6-phosphate(2-) ⇌ beta-D-glucose 6-phosphate(2-) | intracellular | 5.1.3.15, 5.3.1.9 | MICA_2096 | -
D-glucose-6-phosphate aldose-ketose-isomerase | beta-D-fructofuranose 6-phosphate(2-) ⇌ beta-D-glucose 6-phosphate(2-) | intracellular | 5.3.1.9 | MICA_2096 or MetaCyc_GJBW_2094_MONOMER | -
ATP:beta-D-glucose 6-phosphotransferase | H(+) + beta-D-glucose 6-phosphate(2-) + ADP ⇌ beta-D-glucose + ATP | intracellular | 2.7.1.1, 2.7.1.2 | MICA_603 or MetaCyc_GJBW_2180_MONOMER or MetaCyc_GJBW_603_MONOMER | -
Polyphosphate:D-glucose 6-phosphotransferase | beta-D-glucose + an oligophosphate ⇌ an oligophosphate + beta-D-glucose 6-phosphate(2-) | intracellular | 2.7.1.63 | MICA_603 | -
Polyphosphate:D-glucose 6-phosphotransferase | an oligophosphate + alpha-D-glucose ⇌ an oligophosphate + alpha-D-glucose 6-phosphate(2-) | intracellular | 2.7.1.63 | MICA_603 | -
ATP:alpha-D-glucose 6-phosphotransferase | H(+) + alpha-D-glucose 6-phosphate(2-) + ADP ⇌ ATP + alpha-D-glucose | intracellular | 2.7.1.1, 2.7.1.2 | MICA_603 | -
alpha-D-Glucose 6-phosphate phosphohydrolase | H2O + alpha-D-glucose 6-phosphate(2-) ⇌ phosphate + alpha-D-glucose | intracellular | 3.1.3.9 | MICA_603 | -
ADP:D-glucose 6-phosphotransferase | H(+) + AMP + alpha-D-glucose 6-phosphate(2-) ⇌ ADP + alpha-D-glucose | intracellular | 2.7.1.147 | MICA_603 | -
D-glucose 1-epimerase | beta-D-glucose ⇌ alpha-D-glucose | intracellular | 5.1.3.3 | - | -
alpha-D-Glucose 1-phosphate 1,6-phosphomutase | alpha-D-glucose 6-phosphate(2-) ⇌ alpha-D-glucose 1-phosphate(2-) | intracellular | 5.4.2.10, 5.4.2.2, 5.4.2.5, 5.4.2.6, 5.4.2.8 | MetaCyc_GJBW_714_MONOMER | -
ADP:D-glucose 6-phosphotransferase | H(+) + AMP + beta-D-glucose 6-phosphate(2-) ⇌ beta-D-glucose + ADP | intracellular | 2.7.1.147 | MICA_603 | -
ADP:D-fructose-6-phosphate 1-phosphotransferase | H(+) + AMP + D-fructofuranose 1,6-bisphosphate(4-) ⇌ ADP + beta-D-fructofuranose 6-phosphate(2-) | intracellular | 2.7.1.146 | MICA_1037 or MICA_969 | -

Genes: MICA_1161, MetaCyc_GJBW_1160_MONOMER, MICA_1304, MICA_1305, MICA_791, MICA_1293, MICA_1302, MICA_1996, MICA_663, MetaCyc_GJBW_1304_MONOMER, MICA_2361, MICA_1973, MetaCyc_GJBW_2358_MONOMER, MICA_1308, MetaCyc_GJBW_1307_MONOMER, MICA_1290, MICA_1505, MICA_736, MetaCyc_GJBW_736_MONOMER, MetaCyc_GJBW_1289_MONOMER, MetaCyc_GJBW_1504_MONOMER, MetaCyc_GJBW_1965_MONOMER, MetaCyc_GJBW_2363_MONOMER, MetaCyc_GJBW_1105_MONOMER, MICA_1165, MetaCyc_GJBW_1164_MONOMER, MICA_1315, MetaCyc_GJBW_1314_MONOMER, MICA_969, MICA_1037, MetaCyc_GJBW_969_MONOMER, MetaCyc_GJBW_1037_MONOMER, MICA_2096, MetaCyc_GJBW_2094_MONOMER, MICA_603, MetaCyc_GJBW_2180_MONOMER, MetaCyc_GJBW_603_MONOMER, MICA_654, MICA_658, MICA_1997, MICA_1496, MetaCyc_GJBW_1495_MONOMER, MICA_428, MetaCyc_GJBW_428_MONOMER, MetaCyc_GJBW_892_MONOMER, MICA_1242, MetaCyc_GJBW_714_MONOMER, MetaCyc_GJBW_643_MONOMER, MetaCyc_GJBW_1668_MONOMER